# Cardiolipin Biosynthesis CL(13:0/a-13:0/i-22:0/25:0) (PW272620)

Organism: Mus musculus
Category: Metabolic
Propagated by homology from PW198130

## Summary
Cardiolipin (CL) is an important component of the inner mitochondrial membrane where it constitutes about 20% of the total lipid composition. It is essential for the optimal function of numerous enzymes that are involved in mitochondrial energy metabolism (Wikipedia). Cardiolipin biosynthesis occurs mainly in the mitochondria, but there also exists an alternative synthesis route for CDP-diacylglycerol that takes place in the endoplasmic reticulum. This second route may supplement this pathway. All membrane-localized enzymes are coloured dark green in the image. First, dihydroxyacetone phosphate (or glycerone phosphate) from glycolysis is used by the cytosolic enzyme glycerol-3-phosphate dehydrogenase [NAD(+)] to synthesize sn-glycerol 3-phosphate. Second, the mitochondrial outer membrane enzyme glycerol-3-phosphate acyltransferase esterifies an acyl-group to the sn-1 position of sn-glycerol 3-phosphate to form 1-acyl-sn-glycerol 3-phosphate (lysophosphatidic acid or LPA). Third, the enzyme 1-acyl-sn-glycerol-3-phosphate acyltransferase converts LPA into phosphatidic acid (PA or 1,2-diacyl-sn-glycerol 3-phosphate) by esterifying an acyl-group to the sn-2 position of the glycerol backbone. PA is then transferred to the inner mitochondrial membrane to continue cardiolipin synthesis. Fourth, magnesium-dependent phosphatidate cytidylyltransferase catalyzes the conversion of PA into CDP-diacylglycerol. Fifth, CDP-diacylglycerol--glycerol-3-phosphate 3-phosphatidyltransferase synthesizes phosphatidylglycerophosphate (PGP). Sixth, phosphatidylglycerophosphatase and protein-tyrosine phosphatase dephosphorylates PGP to form phosphatidylglycerol (PG). Last, cardiolipin synthase catalyzes the synthesis of cardiolipin by transferring a phosphatidyl group from a second CDP-diacylglycerol to PG. It requires a divalent metal cation cofactor.